1717.381 (emmamglass/ProbioticsAndWomensHealth): Benzoate degradation
Organism: Corynebacterium diphtheriae
5 reactions and 7 genes.
The model file names no subsystems; reactions are grouped by the subsystem or pathway that their identifiers have in BiGG, VMH, KEGG or MetaCyc, so a group may be only a fragment of its pathway.
Gene identifiers with a prefix, such as nae:BHE16_09080, appear to be sequence matches in KEGG and can belong to other species.

1. 2-Hydroxymuconate-Semialdehyde Formylhydrolase (rxn01896_c), EC 3.7.1.9
   2-Hydroxymuconic semialdehyde + H2O => Formate + H+ + Oxopent-4-enoate  (cytosol)
   Genes: nae:BHE16_09080

2. 3-hydroxypimeloyl-CoA:NAD+ oxidoreductase (rxn03617_c), EC 1.1.1.259
   3-Hydroxypimelyl-CoA + NAD <=> 3-Ketopimelyl-CoA + NADH + H+  (cytosol)
   Genes: cbw:RR42_s3042

3. 4-Carboxymuconolactone carboxy-lyase (rxn02483_c), EC 4.1.1.44
   4-Carboxymuconolactone + H+ => 3-oxoadipate-enol-lactone + CO2  (cytosol)
   Genes: cdip:ERS451417_01385

4. 4-Carboxymethylbut-3-en-4-olide enol-lactonohydrolase (rxn02144_c), EC 3.1.1.24
   3-oxoadipate-enol-lactone + H2O <=> 3-Oxoadipate + H+  (cytosol)
   Genes: scya:EJ357_45250 or sro:Sros_5281

5. 2-Hydroxy-4-oxobutane-1,2,4-tricarboxylate 2,3-hydro-lyase (rxn03089_c), EC 4.2.1.83
   4-Carboxy-4-hydroxy-2-oxoadipate <=> 4-Oxalomesaconate + H2O  (cytosol)
   Genes: sti:Sthe_2849 or sacs:SUSAZ_05460

Genes: nae:BHE16_09080, cbw:RR42_s3042, cdip:ERS451417_01385, sti:Sthe_2849, sacs:SUSAZ_05460, scya:EJ357_45250, sro:Sros_5281